BOIMMG (TAG) in an organism or community that the file does not name (part 2 of 4)
Subsystem of model_lipids_cyano_yo (joanag05/GSM_network_reconstruction_of_Synechocystis), a genome-scale metabolic model of an organism or community that the file does not name. It holds 295 reactions.

83. 1,2-di-(9Z-hexadecenoyl)-sn-glycerol + 1-(9Z,12Z,15Z-octadecatrienoyl)-2-(9Z-hexadecenoyl)-sn-glycero-3-phospho-(1'-sn-glycerol) => 1,2,3-tri-(9Z-hexadecenoyl)-sn-glycerol + 1-(9Z,12Z,15Z-octadecatrienoyl)-sn-glycero-3-phospho-(1'-sn-glycerol), EC 2.3.1.158
   1-(9Z,12Z,15Z-octadecatrienoyl)-2-(9Z-hexadecenoyl)-sn-glycero-3-phospho-(1'-sn-glycerol) + 1,2-di-(9Z-hexadecenoyl)-sn-glycerol -> 1-(9Z,12Z,15Z-octadecatrienoyl)-sn-glycero-3-phospho-(1'-sn-glycerol) + 1,2,3-tri-(9Z-hexadecenoyl)-sn-glycerol  (cytoplasmic)

84. 1-(9Z,12Z,15Z-octadecatrienoyl)-2-(9Z-hexadecenoyl)-sn-glycero-3-phosphocholine + 1,2-di-(9Z-hexadecenoyl)-sn-glycerol => 1-(9Z,12Z,15Z-octadecatrienoyl)-sn-glycero-3-phosphocholine + 1,2,3-tri-(9Z-hexadecenoyl)-sn-glycerol, EC 2.3.1.158
   1-(9Z,12Z,15Z-octadecatrienoyl)-2-(9Z-hexadecenoyl)-sn-glycero-3-phosphocholine + 1,2-di-(9Z-hexadecenoyl)-sn-glycerol -> 1-(9Z,12Z,15Z-octadecatrienoyl)-sn-glycero-3-phosphocholine + 1,2,3-tri-(9Z-hexadecenoyl)-sn-glycerol  (cytoplasmic)

85. 1,2-di-(9Z,12Z,15Z-octadecatrienoyl)-sn-glycero-3-phosphocholine + CoA => 1-(9Z,12Z,15Z-octadecatrienoyl)-sn-glycero-3-phosphocholine + (9Z,12Z,15Z)-Octadecatrienoyl-CoA, EC 2.3.1.23
   1,2-di-(9Z,12Z,15Z-octadecatrienoyl)-sn-glycero-3-phosphocholine + CoA <-> 1-(9Z,12Z,15Z-octadecatrienoyl)-sn-glycero-3-phosphocholine + (9Z,12Z,15Z)-Octadecatrienoyl-CoA  (cytoplasmic)

86. 1-(9Z,12Z,15Z-octadecatrienoyl)-2-(9Z-hexadecenoyl)-sn-glycero-3-phosphocholine + CoA => 1-(9Z,12Z,15Z-octadecatrienoyl)-sn-glycero-3-phosphocholine + Palmitoleoyl-CoA, EC 2.3.1.23
   1-(9Z,12Z,15Z-octadecatrienoyl)-2-(9Z-hexadecenoyl)-sn-glycero-3-phosphocholine + CoA <-> 1-(9Z,12Z,15Z-octadecatrienoyl)-sn-glycero-3-phosphocholine + Palmitoleoyl-CoA  (cytoplasmic)

87. CoA + 1-(9Z,12Z,15Z-octadecatrienoyl)-2-(9Z-octadecenoyl)-sn-glycero-3-phosphocholine => 1-(9Z,12Z,15Z-octadecatrienoyl)-sn-glycero-3-phosphocholine + Oleoyl-CoA, EC 2.3.1.23
   1-(9Z,12Z,15Z-octadecatrienoyl)-2-(9Z-octadecenoyl)-sn-glycero-3-phosphocholine + CoA <-> Oleoyl-CoA + 1-(9Z,12Z,15Z-octadecatrienoyl)-sn-glycero-3-phosphocholine  (cytoplasmic)

88. 1,2-Diacyl-sn-glycerol + Acyl-CoA => CoA + Triacylglycerol, EC 2.3.1.20
   Oleoyl-CoA + 1-octadecanoyl-2-(9Z-octadecenoyl)-sn-glycerol -> 1-octadecanoyl-2,3-di-(9Z-octadecenoyl)-sn-glycerol + CoA  (cytoplasmic)

89. 1-octadecanoyl-2,3-di-(9Z-octadecenoyl)-sn-glycerol (lip) + H2O (cytop) => H+ (cytop) + (9Z)-Octadecenoic acid (cytop) + 1-octadecanoyl-2-(9Z-octadecenoyl)-sn-glycerol (lip), EC 3.1.1.3
   H2O + 1-octadecanoyl-2,3-di-(9Z-octadecenoyl)-sn-glycerol -> (9Z)-Octadecenoic acid + H+ + 1-octadecanoyl-2-(9Z-octadecenoyl)-sn-glycerol  (cytoplasmic)

90. 1,2-di-(6Z,9Z,12Z-octadecatrienoyl)-sn-glycero-3-phospho-1D-myo-inositol + 1-octadecanoyl-2-(9Z-octadecenoyl)-sn-glycerol => 1-octadecanoyl-2-(9Z-octadecenoyl)-3-(6Z,9Z,12Z-octadecatrienoyl)-sn-glycerol + 1-(6Z,9Z,12Z-octadecatrienoyl)-sn-glycero-3-phospho-1D-myo-inositol, EC 2.3.1.158
   1,2-di-(6Z,9Z,12Z-octadecatrienoyl)-sn-glycero-3-phospho-1D-myo-inositol + 1-octadecanoyl-2-(9Z-octadecenoyl)-sn-glycerol -> 1-(6Z,9Z,12Z-octadecatrienoyl)-sn-glycero-3-phospho-1D-myo-inositol + 1-octadecanoyl-2-(9Z-octadecenoyl)-3-(6Z,9Z,12Z-octadecatrienoyl)-sn-glycerol  (cytoplasmic)

91. 1,2-di-(6Z,9Z,12Z-octadecatrienoyl)-sn-glycero-3-phospho-1D-myo-inositol + CoA => 1-(6Z,9Z,12Z-octadecatrienoyl)-sn-glycero-3-phospho-1D-myo-inositol + gamma-Linolenoyl-CoA, EC 2.3.1.23
   CoA + 1,2-di-(6Z,9Z,12Z-octadecatrienoyl)-sn-glycero-3-phospho-1D-myo-inositol <-> 1-(6Z,9Z,12Z-octadecatrienoyl)-sn-glycero-3-phospho-1D-myo-inositol + gamma-Linolenoyl-CoA  (cytoplasmic)

92. 1,2-Diacyl-sn-glycerol + Acyl-CoA => CoA + Triacylglycerol, EC 2.3.1.20
   gamma-Linolenoyl-CoA + 1-octadecanoyl-2-(9Z-octadecenoyl)-sn-glycerol -> 1-octadecanoyl-2-(9Z-octadecenoyl)-3-(6Z,9Z,12Z-octadecatrienoyl)-sn-glycerol + CoA  (cytoplasmic)

93. 1-octadecanoyl-2-(9Z-octadecenoyl)-3-(6Z,9Z,12Z-octadecatrienoyl)-sn-glycerol (lip) + H2O (cytop) => H+ (cytop) + (6Z,9Z,12Z)-Octadecatrienoic acid (cytop) + 1-octadecanoyl-2-(9Z-octadecenoyl)-sn-glycerol (lip), EC 3.1.1.3
   H2O + 1-octadecanoyl-2-(9Z-octadecenoyl)-3-(6Z,9Z,12Z-octadecatrienoyl)-sn-glycerol -> (6Z,9Z,12Z)-Octadecatrienoic acid + H+ + 1-octadecanoyl-2-(9Z-octadecenoyl)-sn-glycerol  (cytoplasmic)

94. Palmitoyl-CoA + 1-octadecanoyl-2-(9Z-octadecenoyl)-sn-glycerol => 1-octadecanoyl-2-(9Z-octadecenoyl)-3-hexadecanoyl-sn-glycerol + CoA, EC 2.3.1.20
   Palmitoyl-CoA + 1-octadecanoyl-2-(9Z-octadecenoyl)-sn-glycerol -> 1-octadecanoyl-2-(9Z-octadecenoyl)-3-hexadecanoyl-sn-glycerol + CoA  (cytoplasmic)

95. H2O (cytop) + 1-octadecanoyl-2-(9Z-octadecenoyl)-3-hexadecanoyl-sn-glycerol (lip) => H+ (cytop) + Hexadecanoic acid (cytop) + 1-octadecanoyl-2-(9Z-octadecenoyl)-sn-glycerol (lip), EC 3.1.1.3
   H2O + 1-octadecanoyl-2-(9Z-octadecenoyl)-3-hexadecanoyl-sn-glycerol -> Hexadecanoic acid + H+ + 1-octadecanoyl-2-(9Z-octadecenoyl)-sn-glycerol  (cytoplasmic)

96. 1,2-dihexadecanoyl-3-beta-D-galactosyl-sn-glycerol + 1-octadecanoyl-2-(9Z-octadecenoyl)-sn-glycerol => 1-octadecanoyl-2-(9Z-octadecenoyl)-3-hexadecanoyl-sn-glycerol + 2-hexadecanoyl-3-O-beta-D-galactosyl-sn-glycerol, EC 2.3.1.158
   1,2-dihexadecanoyl-3-beta-D-galactosyl-sn-glycerol + 1-octadecanoyl-2-(9Z-octadecenoyl)-sn-glycerol -> 2-hexadecanoyl-3-O-beta-D-galactosyl-sn-glycerol + 1-octadecanoyl-2-(9Z-octadecenoyl)-3-hexadecanoyl-sn-glycerol  (cytoplasmic)

97. 1,2-dihexadecanoyl-3-beta-D-galactosyl-sn-glycerol + CoA => 2-hexadecanoyl-3-O-beta-D-galactosyl-sn-glycerol + Palmitoyl-CoA, EC 2.3.1.23
   1,2-dihexadecanoyl-3-beta-D-galactosyl-sn-glycerol + CoA <-> 2-hexadecanoyl-3-O-beta-D-galactosyl-sn-glycerol + Palmitoyl-CoA  (cytoplasmic)

98. 2-(9Z,12Z,15Z-octadecatrienoyl)-sn-glycero-3-phospho-(1'-sn-glycerol) + Palmitoyl-CoA => CoA + 1-hexadecanoyl-2-(9Z,12Z,15Z-octadecatrienoyl)-sn-glycero-3-phospho-(1'-sn-glycerol), EC 2.3.1.22
   2-(9Z,12Z,15Z-octadecatrienoyl)-sn-glycero-3-phospho-(1'-sn-glycerol) + Palmitoyl-CoA -> 1-hexadecanoyl-2-(9Z,12Z,15Z-octadecatrienoyl)-sn-glycero-3-phospho-(1'-sn-glycerol) + CoA  (cytoplasmic)

99. 2-(9Z,12Z,15Z-octadecatrienoyl)-sn-glycero-3-phosphocholine + Palmitoyl-CoA => CoA + 1-hexadecanoyl-2-(9Z,12Z,15Z-octadecatrienoyl)-sn-glycero-3-phosphocholine, EC 2.3.1.22
   2-(9Z,12Z,15Z-octadecatrienoyl)-sn-glycero-3-phosphocholine + Palmitoyl-CoA -> 1-hexadecanoyl-2-(9Z,12Z,15Z-octadecatrienoyl)-sn-glycero-3-phosphocholine + CoA  (cytoplasmic)

100. 1-(9Z,12Z,15Z-octadecatrienoyl)-2-(4Z,7Z,10Z,13Z-hexadecatetraenoyl)-sn-glycerol + 1-hexadecanoyl-2-(9Z,12Z,15Z-octadecatrienoyl)-sn-glycero-3-phosphocholine => 1-hexadecanoyl-sn-glycero-3-phosphocholine + 1-(9Z,12Z,15Z-octadecatrienoyl)-2-(4Z,7Z,10Z,13Z-hexadecatetraenoyl)-3-(9Z,12Z,15Z-octadecatrienoyl)-sn-glycerol, EC 2.3.1.158
   1-hexadecanoyl-2-(9Z,12Z,15Z-octadecatrienoyl)-sn-glycero-3-phosphocholine + 1-(9Z,12Z,15Z-octadecatrienoyl)-2-(4Z,7Z,10Z,13Z-hexadecatetraenoyl)-sn-glycerol -> 1-hexadecanoyl-sn-glycero-3-phosphocholine + 1-(9Z,12Z,15Z-octadecatrienoyl)-2-(4Z,7Z,10Z,13Z-hexadecatetraenoyl)-3-(9Z,12Z,15Z-octadecatrienoyl)-sn-glycerol  (cytoplasmic)

101. 2-(9Z,12Z-octadecadienoyl)-sn-glycero-3-phosphocholine + Palmitoyl-CoA => CoA + 1-hexadecanoyl-2-(9Z,12Z-octadecadienoyl)-sn-glycero-3-phosphocholine, EC 2.3.1.22
   2-(9Z,12Z-octadecadienoyl)-sn-glycero-3-phosphocholine + Palmitoyl-CoA -> CoA + 1-hexadecanoyl-2-(9Z,12Z-octadecadienoyl)-sn-glycero-3-phosphocholine  (cytoplasmic)

102. 1-(9Z,12Z-octadecadienoyl)-2-(4Z,7Z,10Z,13Z-hexadecatetraenoyl)-sn-glycerol + 1-hexadecanoyl-2-(9Z,12Z-octadecadienoyl)-sn-glycero-3-phosphocholine => 1-hexadecanoyl-sn-glycero-3-phosphocholine + 1-(9Z,12Z-octadecadienoyl)-2-(4Z,7Z,10Z,13Z-hexadecatetraenoyl)-3-(9Z,12Z-octadecadienoyl)-sn-glycerol, EC 2.3.1.158
   1-hexadecanoyl-2-(9Z,12Z-octadecadienoyl)-sn-glycero-3-phosphocholine + 1-(9Z,12Z-octadecadienoyl)-2-(4Z,7Z,10Z,13Z-hexadecatetraenoyl)-sn-glycerol -> 1-hexadecanoyl-sn-glycero-3-phosphocholine + 1-(9Z,12Z-octadecadienoyl)-2-(4Z,7Z,10Z,13Z-hexadecatetraenoyl)-3-(9Z,12Z-octadecadienoyl)-sn-glycerol  (cytoplasmic)

103. 2-hexadecanoyl-sn-glycero-3-phosphocholine + Palmitoyl-CoA => CoA + 1,2-dihexadecanoyl-sn-glycero-3-phosphocholine, EC 2.3.1.22
   2-hexadecanoyl-sn-glycero-3-phosphocholine + Palmitoyl-CoA -> CoA + 1,2-dihexadecanoyl-sn-glycero-3-phosphocholine  (cytoplasmic)

104. 1-hexadecanoyl-2-(9Z-octadecenoyl)-sn-glycerol + 1,2-dihexadecanoyl-sn-glycero-3-phosphocholine => 1-hexadecanoyl-sn-glycero-3-phosphocholine + 1,3-dihexadecanoyl-2-(9Z-octadecenoyl)-sn-glycerol, EC 2.3.1.158
   1,2-dihexadecanoyl-sn-glycero-3-phosphocholine + 1-hexadecanoyl-2-(9Z-octadecenoyl)-sn-glycerol -> 1,3-dihexadecanoyl-2-(9Z-octadecenoyl)-sn-glycerol + 1-hexadecanoyl-sn-glycero-3-phosphocholine  (cytoplasmic)

105. H2O (cytop) + 1,3-dihexadecanoyl-2-(9Z-octadecenoyl)-sn-glycerol (lip) => H+ (cytop) + Hexadecanoic acid (cytop) + 1-hexadecanoyl-2-(9Z-octadecenoyl)-sn-glycerol (lip), EC 3.1.1.3
   H2O + 1,3-dihexadecanoyl-2-(9Z-octadecenoyl)-sn-glycerol -> Hexadecanoic acid + H+ + 1-hexadecanoyl-2-(9Z-octadecenoyl)-sn-glycerol  (cytoplasmic)

106. 1-hexadecanoyl-2-(9Z-octadecenoyl)-sn-glycerol + 1,2-dihexadecanoyl-sn-glycero-3-phospho-(1'-sn-glycerol) => 1,3-dihexadecanoyl-2-(9Z-octadecenoyl)-sn-glycerol + 1-hexadecanoyl-sn-glycero-3-phospho-(1'-sn-glycerol), EC 2.3.1.158
   1-hexadecanoyl-2-(9Z-octadecenoyl)-sn-glycerol + 1,2-dihexadecanoyl-sn-glycero-3-phospho-(1'-sn-glycerol) -> 1,3-dihexadecanoyl-2-(9Z-octadecenoyl)-sn-glycerol + 1-hexadecanoyl-sn-glycero-3-phospho-(1'-sn-glycerol)  (cytoplasmic)

107. 1,2-dihexadecanoyl-sn-glycero-3-phospho-1D-myo-inositol + 1-hexadecanoyl-2-(9Z-octadecenoyl)-sn-glycerol => 1,3-dihexadecanoyl-2-(9Z-octadecenoyl)-sn-glycerol + 1-hexadecanoyl-sn-glycero-3-phospho-1D-myo-inositol, EC 2.3.1.158
   1,2-dihexadecanoyl-sn-glycero-3-phospho-1D-myo-inositol + 1-hexadecanoyl-2-(9Z-octadecenoyl)-sn-glycerol -> 1-hexadecanoyl-sn-glycero-3-phospho-1D-myo-inositol + 1,3-dihexadecanoyl-2-(9Z-octadecenoyl)-sn-glycerol  (cytoplasmic)

108. 1,2-dihexadecanoyl-sn-glycero-3-phospho-1D-myo-inositol + CoA => 1-hexadecanoyl-sn-glycero-3-phospho-1D-myo-inositol + Palmitoyl-CoA, EC 2.3.1.23
   1,2-dihexadecanoyl-sn-glycero-3-phospho-1D-myo-inositol + CoA <-> 1-hexadecanoyl-sn-glycero-3-phospho-1D-myo-inositol + Palmitoyl-CoA  (cytoplasmic)

109. 1,2-Diacyl-sn-glycerol + Acyl-CoA => CoA + Triacylglycerol, EC 2.3.1.20
   1,2-dihexadecanoyl-sn-glycerol + Palmitoyl-CoA -> 1,2,3-trihexadecanoyl-sn-glycerol + CoA  (cytoplasmic)

110. 1,2,3-trihexadecanoyl-sn-glycerol (lip) + H2O (cytop) => H+ (cytop) + Hexadecanoic acid (cytop) + 1,2-dihexadecanoyl-sn-glycerol (lip), EC 3.1.1.3
   1,2,3-trihexadecanoyl-sn-glycerol + H2O -> Hexadecanoic acid + H+ + 1,2-dihexadecanoyl-sn-glycerol  (cytoplasmic)

111. 1,2-Diacyl-sn-glycerol + Acyl-CoA => CoA + Triacylglycerol, EC 2.3.1.20
   Oleoyl-CoA + 1,2-dihexadecanoyl-sn-glycerol -> 1,2-dihexadecanoyl-3-(9Z-octadecenoyl)-sn-glycerol + CoA  (cytoplasmic)

112. 1,2-dihexadecanoyl-sn-glycerol + 1,2-dihexadecanoyl-sn-glycero-3-phospho-(1'-sn-glycerol) => 1,2,3-trihexadecanoyl-sn-glycerol + 1-hexadecanoyl-sn-glycero-3-phospho-(1'-sn-glycerol), EC 2.3.1.158
   1,2-dihexadecanoyl-sn-glycerol + 1,2-dihexadecanoyl-sn-glycero-3-phospho-(1'-sn-glycerol) -> 1,2,3-trihexadecanoyl-sn-glycerol + 1-hexadecanoyl-sn-glycero-3-phospho-(1'-sn-glycerol)  (cytoplasmic)

113. 1,2-dihexadecanoyl-3-beta-D-galactosyl-sn-glycerol + 1,2-dihexadecanoyl-sn-glycerol => 1,2,3-trihexadecanoyl-sn-glycerol + 2-hexadecanoyl-3-O-beta-D-galactosyl-sn-glycerol, EC 2.3.1.158
   1,2-dihexadecanoyl-3-beta-D-galactosyl-sn-glycerol + 1,2-dihexadecanoyl-sn-glycerol -> 2-hexadecanoyl-3-O-beta-D-galactosyl-sn-glycerol + 1,2,3-trihexadecanoyl-sn-glycerol  (cytoplasmic)

114. 1,2-Diacyl-sn-glycerol + Acyl-CoA => CoA + Triacylglycerol, EC 2.3.1.20
   Linoleoyl-CoA + 1,2-dihexadecanoyl-sn-glycerol -> 1,2-dihexadecanoyl-3-(9Z,12Z-octadecadienoyl)-sn-glycerol + CoA  (cytoplasmic)

115. 1,2-dihexadecanoyl-sn-glycerol + 1-tetradecanoyl-2-hexadecanoyl-sn-glycero-3-phosphoethanolamine => 1-tetradecanoyl-sn-glycero-3-phosphoethanolamine + 1,2,3-trihexadecanoyl-sn-glycerol, EC 2.3.1.158
   1-tetradecanoyl-2-hexadecanoyl-sn-glycero-3-phosphoethanolamine + 1,2-dihexadecanoyl-sn-glycerol -> 1-tetradecanoyl-sn-glycero-3-phosphoethanolamine + 1,2,3-trihexadecanoyl-sn-glycerol  (cytoplasmic)

116. CoA + 1,2-ditetradecanoyl-sn-glycero-3-phosphoethanolamine <=> 1-tetradecanoyl-sn-glycero-3-phosphoethanolamine + Tetradecanoyl-CoA, EC 2.3.1.23
   1,2-ditetradecanoyl-sn-glycero-3-phosphoethanolamine + CoA <-> 1-tetradecanoyl-sn-glycero-3-phosphoethanolamine + Tetradecanoyl-CoA  (cytoplasmic)

117. 2-(9Z,12Z,15Z-octadecatrienoyl)-sn-glycero-3-phosphocholine + Tetradecanoyl-CoA => 1-tetradecanoyl-2-(9Z,12Z,15Z-octadecatrienoyl)-sn-glycero-3-phosphocholine + CoA, EC 2.3.1.22
   2-(9Z,12Z,15Z-octadecatrienoyl)-sn-glycero-3-phosphocholine + Tetradecanoyl-CoA -> CoA + 1-tetradecanoyl-2-(9Z,12Z,15Z-octadecatrienoyl)-sn-glycero-3-phosphocholine  (cytoplasmic)

118. 1-tetradecanoyl-2-(9Z,12Z,15Z-octadecatrienoyl)-sn-glycero-3-phosphocholine + CoA => 1-tetradecanoyl-sn-glycero-3-phosphocholine + (9Z,12Z,15Z)-Octadecatrienoyl-CoA, EC 2.3.1.23
   CoA + 1-tetradecanoyl-2-(9Z,12Z,15Z-octadecatrienoyl)-sn-glycero-3-phosphocholine <-> 1-tetradecanoyl-sn-glycero-3-phosphocholine + (9Z,12Z,15Z)-Octadecatrienoyl-CoA  (cytoplasmic)

119. 1-(9Z-hexadecenoyl)-sn-glycero-3-phosphate + (9Z,12Z,15Z)-Octadecatrienoyl-CoA => CoA + 1-(9Z-hexadecenoyl)-2-(9Z,12Z,15Z-octadecatrienoyl)-sn-glycero-3-phosphate, EC 2.3.1.51
   (9Z,12Z,15Z)-Octadecatrienoyl-CoA + 1-(9Z-hexadecenoyl)-sn-glycero-3-phosphate -> 1-(9Z-hexadecenoyl)-2-(9Z,12Z,15Z-octadecatrienoyl)-sn-glycero-3-phosphate + CoA  (cytoplasmic)

120. 1-(9Z,12Z-hexadecadienoyl)-2-(9Z,12Z,15Z-octadecatrienoyl)-sn-glycero-3-phosphocholine + CoA => (9Z,12Z,15Z)-Octadecatrienoyl-CoA + 1-(9Z,12Z-hexadecadienoyl)-sn-glycero-3-phosphocholine, EC 2.3.1.23
   1-(9Z,12Z-hexadecadienoyl)-2-(9Z,12Z,15Z-octadecatrienoyl)-sn-glycero-3-phosphocholine + CoA <-> 1-(9Z,12Z-hexadecadienoyl)-sn-glycero-3-phosphocholine + (9Z,12Z,15Z)-Octadecatrienoyl-CoA  (cytoplasmic)

121. (9Z,12Z,15Z)-Octadecatrienoyl-CoA + 2-(9Z-hexadecenoyl)-sn-glycero-3-phosphocholine => 1-(9Z,12Z,15Z-octadecatrienoyl)-2-(9Z-hexadecenoyl)-sn-glycero-3-phosphocholine + CoA, EC 2.3.1.22
   2-(9Z-hexadecenoyl)-sn-glycero-3-phosphocholine + (9Z,12Z,15Z)-Octadecatrienoyl-CoA -> 1-(9Z,12Z,15Z-octadecatrienoyl)-2-(9Z-hexadecenoyl)-sn-glycero-3-phosphocholine + CoA  (cytoplasmic)

122. 1,2-di-(9Z,12Z,15Z-octadecatrienoyl)-sn-glycero-3-phospho-1D-myo-inositol + CoA => (9Z,12Z,15Z)-Octadecatrienoyl-CoA + 1-(9Z,12Z,15Z-octadecatrienoyl)-sn-glycero-3-phospho-1D-myo-inositol, EC 2.3.1.23
   CoA + 1,2-di-(9Z,12Z,15Z-octadecatrienoyl)-sn-glycero-3-phospho-1D-myo-inositol <-> 1-(9Z,12Z,15Z-octadecatrienoyl)-sn-glycero-3-phospho-1D-myo-inositol + (9Z,12Z,15Z)-Octadecatrienoyl-CoA  (cytoplasmic)

123. 1-(9Z,12Z,15Z-octadecatrienoyl)-2-(9Z-octadecenoyl)-sn-glycero-3-phospho-1D-myo-inositol + CoA => 1-(9Z,12Z,15Z-octadecatrienoyl)-sn-glycero-3-phospho-1D-myo-inositol + Oleoyl-CoA, EC 2.3.1.23
   1-(9Z,12Z,15Z-octadecatrienoyl)-2-(9Z-octadecenoyl)-sn-glycero-3-phospho-1D-myo-inositol + CoA <-> 1-(9Z,12Z,15Z-octadecatrienoyl)-sn-glycero-3-phospho-1D-myo-inositol + Oleoyl-CoA  (cytoplasmic)

124. 1,2-Diacyl-sn-glycerol + Acyl-CoA => CoA + Triacylglycerol, EC 2.3.1.20
   Oleoyl-CoA + 1-hexadecanoyl-2-octadecanoyl-sn-glycerol -> 1-hexadecanoyl-2-octadecanoyl-3-(9Z-octadecenoyl)-sn-glycerol + CoA  (cytoplasmic)

125. 1,2-Diacyl-sn-glycerol + Acyl-CoA => CoA + Triacylglycerol, EC 2.3.1.20
   Oleoyl-CoA + 1-hexadecanoyl-2-(9Z-octadecenoyl)-sn-glycerol -> CoA + 1-hexadecanoyl-2,3-di-(9Z-octadecenoyl)-sn-glycerol  (cytoplasmic)

126. 1-hexadecanoyl-2,3-di-(9Z-octadecenoyl)-sn-glycerol (lip) + H2O (cytop) => H+ (cytop) + (9Z)-Octadecenoic acid (cytop) + 1-hexadecanoyl-2-(9Z-octadecenoyl)-sn-glycerol (lip), EC 3.1.1.3
   1-hexadecanoyl-2,3-di-(9Z-octadecenoyl)-sn-glycerol + H2O -> (9Z)-Octadecenoic acid + H+ + 1-hexadecanoyl-2-(9Z-octadecenoyl)-sn-glycerol  (cytoplasmic)

127. 1,2-dioctadecanoyl-sn-glycero-3-phospho-1D-myo-inositol + 1-hexadecanoyl-2-(9Z-octadecenoyl)-sn-glycerol => 1-hexadecanoyl-2-(9Z-octadecenoyl)-3-octadecanoyl-sn-glycerol + 1-octadecanoyl-sn-glycero-3-phospho-1D-myo-inositol, EC 2.3.1.158
   1,2-dioctadecanoyl-sn-glycero-3-phospho-1D-myo-inositol + 1-hexadecanoyl-2-(9Z-octadecenoyl)-sn-glycerol -> 1-octadecanoyl-sn-glycero-3-phospho-1D-myo-inositol + 1-hexadecanoyl-2-(9Z-octadecenoyl)-3-octadecanoyl-sn-glycerol  (cytoplasmic)

128. 1,2-dioctadecanoyl-sn-glycero-3-phospho-1D-myo-inositol + CoA => 1-octadecanoyl-sn-glycero-3-phospho-1D-myo-inositol + Stearoyl-CoA, EC 2.3.1.23
   CoA + 1,2-dioctadecanoyl-sn-glycero-3-phospho-1D-myo-inositol <-> 1-octadecanoyl-sn-glycero-3-phospho-1D-myo-inositol + Stearoyl-CoA  (cytoplasmic)

129. 2-(9Z,12Z-octadecadienoyl)-sn-glycero-3-phosphocholine + Stearoyl-CoA => CoA + 1-octadecanoyl-2-(9Z,12Z-octadecadienoyl)-sn-glycero-3-phosphocholine, EC 2.3.1.22
   2-(9Z,12Z-octadecadienoyl)-sn-glycero-3-phosphocholine + Stearoyl-CoA -> CoA + 1-octadecanoyl-2-(9Z,12Z-octadecadienoyl)-sn-glycero-3-phosphocholine  (cytoplasmic)

130. 1-(9Z,12Z-octadecadienoyl)-2-(4Z,7Z,10Z,13Z-hexadecatetraenoyl)-sn-glycerol + 1-octadecanoyl-2-(9Z,12Z-octadecadienoyl)-sn-glycero-3-phosphocholine => 1-octadecanoyl-sn-glycero-3-phosphocholine + 1-(9Z,12Z-octadecadienoyl)-2-(4Z,7Z,10Z,13Z-hexadecatetraenoyl)-3-(9Z,12Z-octadecadienoyl)-sn-glycerol, EC 2.3.1.158
   1-octadecanoyl-2-(9Z,12Z-octadecadienoyl)-sn-glycero-3-phosphocholine + 1-(9Z,12Z-octadecadienoyl)-2-(4Z,7Z,10Z,13Z-hexadecatetraenoyl)-sn-glycerol -> 1-octadecanoyl-sn-glycero-3-phosphocholine + 1-(9Z,12Z-octadecadienoyl)-2-(4Z,7Z,10Z,13Z-hexadecatetraenoyl)-3-(9Z,12Z-octadecadienoyl)-sn-glycerol  (cytoplasmic)

131. CoA + 1,2-dioctadecanoyl-sn-glycero-3-phosphocholine => 1-octadecanoyl-sn-glycero-3-phosphocholine + Stearoyl-CoA, EC 2.3.1.23
   CoA + 1,2-dioctadecanoyl-sn-glycero-3-phosphocholine <-> 1-octadecanoyl-sn-glycero-3-phosphocholine + Stearoyl-CoA  (cytoplasmic)

132. 1,2-di-(9Z,12Z-octadecadienoyl)-sn-glycero-3-phospho-1D-myo-inositol + 1-(9Z,12Z-octadecadienoyl)-2-(4Z,7Z,10Z,13Z-hexadecatetraenoyl)-sn-glycerol => 1-(9Z,12Z-octadecadienoyl)-2-(4Z,7Z,10Z,13Z-hexadecatetraenoyl)-3-(9Z,12Z-octadecadienoyl)-sn-glycerol, EC 2.3.1.23
   CoA + 1-octadecanoyl-2-(9Z,12Z,15Z-octadecatrienoyl)-sn-glycero-3-phosphocholine <-> 1-octadecanoyl-sn-glycero-3-phosphocholine + (9Z,12Z,15Z)-Octadecatrienoyl-CoA  (cytoplasmic)

133. CoA + 1-octadecanoyl-2-(9Z,12Z-octadecadienoyl)-sn-glycero-3-phosphocholine => 1-octadecanoyl-sn-glycero-3-phosphocholine + Linoleoyl-CoA, EC 2.3.1.23
   CoA + 1-octadecanoyl-2-(9Z,12Z-octadecadienoyl)-sn-glycero-3-phosphocholine <-> 1-octadecanoyl-sn-glycero-3-phosphocholine + Linoleoyl-CoA  (cytoplasmic)

134. 1,2-di-(9Z,12Z-octadecadienoyl)-sn-glycero-3-phospho-1D-myo-inositol + CoA => 1-(9Z,12Z-octadecadienoyl)-sn-glycero-3-phospho-1D-myo-inositol + Linoleoyl-CoA, EC 2.3.1.23
   CoA + 1,2-di-(9Z,12Z-octadecadienoyl)-sn-glycero-3-phospho-1D-myo-inositol <-> 1-(9Z,12Z-octadecadienoyl)-sn-glycero-3-phospho-1D-myo-inositol + Linoleoyl-CoA  (cytoplasmic)

135. 2-(9Z-hexadecenoyl)-sn-glycero-3-phospho-(1'-sn-glycerol) + Linoleoyl-CoA => CoA + 1-(9Z,12Z-octadecadienoyl)-2-(9Z-hexadecenoyl)-sn-glycero-3-phospho-(1'-sn-glycerol), EC 2.3.1.22
   2-(9Z-hexadecenoyl)-sn-glycero-3-phospho-(1'-sn-glycerol) + Linoleoyl-CoA -> 1-(9Z,12Z-octadecadienoyl)-2-(9Z-hexadecenoyl)-sn-glycero-3-phospho-(1'-sn-glycerol) + CoA  (cytoplasmic)

136. 1,2-di-(9Z-hexadecenoyl)-sn-glycerol + 1-(9Z,12Z-octadecadienoyl)-2-(9Z-hexadecenoyl)-sn-glycero-3-phospho-(1'-sn-glycerol) => 1,2,3-tri-(9Z-hexadecenoyl)-sn-glycerol + 1-(9Z,12Z-octadecadienoyl)-sn-glycero-3-phospho-(1'-sn-glycerol), EC 2.3.1.158
   1-(9Z,12Z-octadecadienoyl)-2-(9Z-hexadecenoyl)-sn-glycero-3-phospho-(1'-sn-glycerol) + 1,2-di-(9Z-hexadecenoyl)-sn-glycerol -> 1-(9Z,12Z-octadecadienoyl)-sn-glycero-3-phospho-(1'-sn-glycerol) + 1,2,3-tri-(9Z-hexadecenoyl)-sn-glycerol  (cytoplasmic)

137. 1,2-di-(9Z,12Z-octadecadienoyl)-sn-glycero-3-phosphoethanolamine + CoA => 1-(9Z,12Z-octadecadienoyl)-sn-glycero-3-phosphoethanolamine + Linoleoyl-CoA, EC 2.3.1.23
   1,2-di-(9Z,12Z-octadecadienoyl)-sn-glycero-3-phosphoethanolamine + CoA <-> 1-(9Z,12Z-octadecadienoyl)-sn-glycero-3-phosphoethanolamine + Linoleoyl-CoA  (cytoplasmic)

138. 1-(9Z,12Z-octadecadienoyl)-2-(6Z,9Z,12Z-octadecatrienoyl)-sn-glycero-3-phosphoethanolamine + CoA => 1-(9Z,12Z-octadecadienoyl)-sn-glycero-3-phosphoethanolamine + gamma-Linolenoyl-CoA, EC 2.3.1.23
   1-(9Z,12Z-octadecadienoyl)-2-(6Z,9Z,12Z-octadecatrienoyl)-sn-glycero-3-phosphoethanolamine + CoA <-> 1-(9Z,12Z-octadecadienoyl)-sn-glycero-3-phosphoethanolamine + gamma-Linolenoyl-CoA  (cytoplasmic)

139. 1,2-Diacyl-sn-glycerol + Acyl-CoA => CoA + Triacylglycerol, EC 2.3.1.20
   gamma-Linolenoyl-CoA + 1-hexadecanoyl-2-(9Z-octadecenoyl)-sn-glycerol -> 1-hexadecanoyl-2-(9Z-octadecenoyl)-3-(6Z,9Z,12Z-octadecatrienoyl)-sn-glycerol + CoA  (cytoplasmic)

140. 2-(9Z,12Z-octadecadienoyl)-sn-glycero-3-phosphocholine + Linoleoyl-CoA => CoA + 1,2-di-(9Z,12Z-octadecadienoyl)-sn-glycero-3-phosphocholine, EC 2.3.1.22
   2-(9Z,12Z-octadecadienoyl)-sn-glycero-3-phosphocholine + Linoleoyl-CoA -> CoA + 1,2-di-(9Z,12Z-octadecadienoyl)-sn-glycero-3-phosphocholine  (cytoplasmic)

141. 1-(9Z,12Z-octadecadienoyl)-2-(4Z,7Z,10Z,13Z-hexadecatetraenoyl)-sn-glycerol + 1,2-di-(9Z,12Z-octadecadienoyl)-sn-glycero-3-phosphocholine => 1-(9Z,12Z-octadecadienoyl)-sn-glycero-3-phosphocholine + 1-(9Z,12Z-octadecadienoyl)-2-(4Z,7Z,10Z,13Z-hexadecatetraenoyl)-3-(9Z,12Z-octadecadienoyl)-sn-glycerol, EC 2.3.1.158
   1,2-di-(9Z,12Z-octadecadienoyl)-sn-glycero-3-phosphocholine + 1-(9Z,12Z-octadecadienoyl)-2-(4Z,7Z,10Z,13Z-hexadecatetraenoyl)-sn-glycerol -> 1-(9Z,12Z-octadecadienoyl)-2-(4Z,7Z,10Z,13Z-hexadecatetraenoyl)-3-(9Z,12Z-octadecadienoyl)-sn-glycerol + 1-(9Z,12Z-octadecadienoyl)-sn-glycero-3-phosphocholine  (cytoplasmic)

142. (9Z,12Z,15Z)-Octadecatrienoyl-CoA + 2-(9Z-hexadecenoyl)-sn-glycero-3-phospho-(1'-sn-glycerol) => CoA + 1-(9Z,12Z,15Z-octadecatrienoyl)-2-(9Z-hexadecenoyl)-sn-glycero-3-phospho-(1'-sn-glycerol), EC 2.3.1.22
   2-(9Z-hexadecenoyl)-sn-glycero-3-phospho-(1'-sn-glycerol) + (9Z,12Z,15Z)-Octadecatrienoyl-CoA -> 1-(9Z,12Z,15Z-octadecatrienoyl)-2-(9Z-hexadecenoyl)-sn-glycero-3-phospho-(1'-sn-glycerol) + CoA  (cytoplasmic)

143. (9Z,12Z,15Z)-Octadecatrienoyl-CoA + 1-(5Z,8Z,11Z,14Z-eicosatetraenoyl)-sn-glycero-3-phosphate => 1-(5Z,8Z,11Z,14Z-eicosatetraenoyl)-2-(9Z,12Z,15Z-octadecatrienoyl)-sn-glycero-3-phosphate + CoA, EC 2.3.1.51
   (9Z,12Z,15Z)-Octadecatrienoyl-CoA + 1-(5Z,8Z,11Z,14Z-eicosatetraenoyl)-sn-glycero-3-phosphate -> 1-(5Z,8Z,11Z,14Z-eicosatetraenoyl)-2-(9Z,12Z,15Z-octadecatrienoyl)-sn-glycero-3-phosphate + CoA  (cytoplasmic)

144. (9Z,12Z,15Z)-Octadecatrienoyl-CoA + 2-(9Z,12Z,15Z-octadecatrienoyl)-sn-glycero-3-phosphocholine => 1,2-di-(9Z,12Z,15Z-octadecatrienoyl)-sn-glycero-3-phosphocholine + CoA, EC 2.3.1.22
   2-(9Z,12Z,15Z-octadecatrienoyl)-sn-glycero-3-phosphocholine + (9Z,12Z,15Z)-Octadecatrienoyl-CoA -> 1,2-di-(9Z,12Z,15Z-octadecatrienoyl)-sn-glycero-3-phosphocholine + CoA  (cytoplasmic)

145. 1,2-di-(9Z,12Z,15Z-octadecatrienoyl)-sn-glycero-3-phosphocholine + 1-(9Z,12Z,15Z-octadecatrienoyl)-2-(4Z,7Z,10Z,13Z-hexadecatetraenoyl)-sn-glycerol => 1-(9Z,12Z,15Z-octadecatrienoyl)-sn-glycero-3-phosphocholine + 1-(9Z,12Z,15Z-octadecatrienoyl)-2-(4Z,7Z,10Z,13Z-hexadecatetraenoyl)-3-(9Z,12Z,15Z-octadecatrienoyl)-sn-glycerol, EC 2.3.1.158
   1,2-di-(9Z,12Z,15Z-octadecatrienoyl)-sn-glycero-3-phosphocholine + 1-(9Z,12Z,15Z-octadecatrienoyl)-2-(4Z,7Z,10Z,13Z-hexadecatetraenoyl)-sn-glycerol -> 1-(9Z,12Z,15Z-octadecatrienoyl)-sn-glycero-3-phosphocholine + 1-(9Z,12Z,15Z-octadecatrienoyl)-2-(4Z,7Z,10Z,13Z-hexadecatetraenoyl)-3-(9Z,12Z,15Z-octadecatrienoyl)-sn-glycerol  (cytoplasmic)

146. (9Z,12Z,15Z)-Octadecatrienoyl-CoA + 2-(9Z-octadecenoyl)-sn-glycero-3-phosphocholine => CoA + 1-(9Z,12Z,15Z-octadecatrienoyl)-2-(9Z-octadecenoyl)-sn-glycero-3-phosphocholine, EC 2.3.1.22
   2-(9Z-octadecenoyl)-sn-glycero-3-phosphocholine + (9Z,12Z,15Z)-Octadecatrienoyl-CoA -> 1-(9Z,12Z,15Z-octadecatrienoyl)-2-(9Z-octadecenoyl)-sn-glycero-3-phosphocholine + CoA  (cytoplasmic)

147. 1-(9Z-octadecenoyl)-2-(4Z,7Z,10Z,13Z-hexadecatetraenoyl)-sn-glycerol + 1-(9Z,12Z,15Z-octadecatrienoyl)-2-(9Z-octadecenoyl)-sn-glycero-3-phosphocholine => 1-(9Z,12Z,15Z-octadecatrienoyl)-sn-glycero-3-phosphocholine + 1-(9Z-octadecenoyl)-2-(4Z,7Z,10Z,13Z-hexadecatetraenoyl)-3-(9Z-octadecenoyl)-sn-glycerol, EC 2.3.1.158
   1-(9Z-octadecenoyl)-2-(4Z,7Z,10Z,13Z-hexadecatetraenoyl)-sn-glycerol + 1-(9Z,12Z,15Z-octadecatrienoyl)-2-(9Z-octadecenoyl)-sn-glycero-3-phosphocholine -> 1-(9Z,12Z,15Z-octadecatrienoyl)-sn-glycero-3-phosphocholine + 1-(9Z-octadecenoyl)-2-(4Z,7Z,10Z,13Z-hexadecatetraenoyl)-3-(9Z-octadecenoyl)-sn-glycerol  (cytoplasmic)

148. 1,2-di-(9Z-octadecenoyl)-sn-glycerol + 1-(9Z,12Z,15Z-octadecatrienoyl)-2-(9Z-octadecenoyl)-sn-glycero-3-phosphocholine => 1-(9Z,12Z,15Z-octadecatrienoyl)-sn-glycero-3-phosphocholine + 1,2,3-tri-(9Z-octadecenoyl)-sn-glycerol, EC 2.3.1.158
   1-(9Z,12Z,15Z-octadecatrienoyl)-2-(9Z-octadecenoyl)-sn-glycero-3-phosphocholine + 1,2-di-(9Z-octadecenoyl)-sn-glycerol -> 1-(9Z,12Z,15Z-octadecatrienoyl)-sn-glycero-3-phosphocholine + 1,2,3-tri-(9Z-octadecenoyl)-sn-glycerol  (cytoplasmic)

149. 1-hexadecanoyl-2-(9Z-octadecenoyl)-sn-glycerol + 1-(9Z,12Z,15Z-octadecatrienoyl)-2-(9Z-octadecenoyl)-sn-glycero-3-phosphocholine => 1-(9Z,12Z,15Z-octadecatrienoyl)-sn-glycero-3-phosphocholine + 1-hexadecanoyl-2,3-di-(9Z-octadecenoyl)-sn-glycerol, EC 2.3.1.158
   1-(9Z,12Z,15Z-octadecatrienoyl)-2-(9Z-octadecenoyl)-sn-glycero-3-phosphocholine + 1-hexadecanoyl-2-(9Z-octadecenoyl)-sn-glycerol -> 1-(9Z,12Z,15Z-octadecatrienoyl)-sn-glycero-3-phosphocholine + 1-hexadecanoyl-2,3-di-(9Z-octadecenoyl)-sn-glycerol  (cytoplasmic)

150. 1-octadecanoyl-2-(9Z-octadecenoyl)-sn-glycerol + 1-(9Z,12Z,15Z-octadecatrienoyl)-2-(9Z-octadecenoyl)-sn-glycero-3-phosphocholine => 1-(9Z,12Z,15Z-octadecatrienoyl)-sn-glycero-3-phosphocholine + 1-octadecanoyl-2,3-di-(9Z-octadecenoyl)-sn-glycerol, EC 2.3.1.158
   1-(9Z,12Z,15Z-octadecatrienoyl)-2-(9Z-octadecenoyl)-sn-glycero-3-phosphocholine + 1-octadecanoyl-2-(9Z-octadecenoyl)-sn-glycerol -> 1-(9Z,12Z,15Z-octadecatrienoyl)-sn-glycero-3-phosphocholine + 1-octadecanoyl-2,3-di-(9Z-octadecenoyl)-sn-glycerol  (cytoplasmic)

151. 1,2-Diacyl-sn-glycerol + Acyl-CoA => CoA + Triacylglycerol, EC 2.3.1.20
   1-hexadecanoyl-2-octadecanoyl-sn-glycerol + Stearoyl-CoA -> 1-hexadecanoyl-2,3-dioctadecanoyl-sn-glycerol + CoA  (cytoplasmic)

152. CoA + 1,2-dioctadecanoyl-sn-glycero-3-phospho-(1'-sn-glycerol) <=> 2-octadecanoyl-sn-glycero-3-phospho-(1'-sn-glycerol) + Stearoyl-CoA, EC 2.3.1.22
   1,2-dioctadecanoyl-sn-glycero-3-phospho-(1'-sn-glycerol) + CoA <-> 2-octadecanoyl-sn-glycero-3-phospho-(1'-sn-glycerol) + Stearoyl-CoA  (cytoplasmic)

153. Stearoyl-CoA + 1-octadecanoyl-2-(9Z-octadecenoyl)-sn-glycerol => 1,3-dioctadecanoyl-2-(9Z-octadecenoyl)-sn-glycerol + CoA, EC 2.3.1.20
   Stearoyl-CoA + 1-octadecanoyl-2-(9Z-octadecenoyl)-sn-glycerol -> 1,3-dioctadecanoyl-2-(9Z-octadecenoyl)-sn-glycerol + CoA  (cytoplasmic)

154. H2O (cytop) + 1,3-dioctadecanoyl-2-(9Z-octadecenoyl)-sn-glycerol (lip) => H+ (cytop) + Octadecanoic acid (cytop) + 1-octadecanoyl-2-(9Z-octadecenoyl)-sn-glycerol (lip), EC 3.1.1.3
   H2O + 1,3-dioctadecanoyl-2-(9Z-octadecenoyl)-sn-glycerol -> Octadecanoic acid + H+ + 1-octadecanoyl-2-(9Z-octadecenoyl)-sn-glycerol  (cytoplasmic)

155. 1-hexadecanoyl-2-(9Z-octadecenoyl)-sn-glycero-3-phosphoethanolamine + 1-octadecanoyl-2-(9Z-octadecenoyl)-sn-glycerol => 1,2-di-(9Z-octadecenoyl)-3-octadecanoyl-sn-glycerol + 1-hexadecanoyl-sn-glycero-3-phosphoethanolamine, EC 2.3.1.158
   1-hexadecanoyl-2-(9Z-octadecenoyl)-sn-glycero-3-phosphoethanolamine + 1-octadecanoyl-2-(9Z-octadecenoyl)-sn-glycerol -> 1-hexadecanoyl-sn-glycero-3-phosphoethanolamine + 1,2-di-(9Z-octadecenoyl)-3-octadecanoyl-sn-glycerol  (cytoplasmic)

156. 1,2-dihexadecanoyl-sn-glycero-3-phospho-1D-myo-inositol + 1-octadecanoyl-2-(9Z-octadecenoyl)-sn-glycerol => 1-octadecanoyl-2-(9Z-octadecenoyl)-3-hexadecanoyl-sn-glycerol + 1-hexadecanoyl-sn-glycero-3-phospho-1D-myo-inositol, EC 2.3.1.158
   1,2-dihexadecanoyl-sn-glycero-3-phospho-1D-myo-inositol + 1-octadecanoyl-2-(9Z-octadecenoyl)-sn-glycerol -> 1-hexadecanoyl-sn-glycero-3-phospho-1D-myo-inositol + 1-octadecanoyl-2-(9Z-octadecenoyl)-3-hexadecanoyl-sn-glycerol  (cytoplasmic)

157. 1-octadecanoyl-2-(9Z-octadecenoyl)-sn-glycerol + 1,2-dihexadecanoyl-sn-glycero-3-phospho-(1'-sn-glycerol) => 1-octadecanoyl-2-(9Z-octadecenoyl)-3-hexadecanoyl-sn-glycerol + 1-hexadecanoyl-sn-glycero-3-phospho-(1'-sn-glycerol), EC 2.3.1.158
   1-octadecanoyl-2-(9Z-octadecenoyl)-sn-glycerol + 1,2-dihexadecanoyl-sn-glycero-3-phospho-(1'-sn-glycerol) -> 1-hexadecanoyl-sn-glycero-3-phospho-(1'-sn-glycerol) + 1-octadecanoyl-2-(9Z-octadecenoyl)-3-hexadecanoyl-sn-glycerol  (cytoplasmic)